Alanine, aspartate and glutamate metabolism in Secundilactobacillus odoratitofui DSM 19909 = JCM 15043
Subsystem of Lactobacillus odoratitofui DSM 19909 = JCM 15043 (Tjmoutinho/Lactobacillus), a genome-scale metabolic model of Secundilactobacillus odoratitofui DSM 19909 = JCM 15043. It holds 13 reactions and 29 genes.
The model file names no subsystems; reactions are grouped by the subsystem or pathway that their identifiers have in BiGG, VMH, KEGG or MetaCyc, so a group may be only a fragment of its pathway.

1. Succinate-semialdehyde:NADP+ oxidoreductase (rxn00509_c), EC 1.2.1.16, 1.2.1.79
   H2O + NADP + 4-Oxobutanoate -> NADPH + Succinate + 2 H+  (cytosol)
   Genes: 1423776_._3_._peg_._2883 or 1423776_._3_._peg_._344 or 1423776_._3_._peg_._345

2. N-Acetyl-L-aspartate amidohydrolase (rxn00345_c), EC 3.5.1.15
   H2O + N-Acetyl-L-aspartate <-> Acetate + L-Aspartate  (cytosol)
   Genes: 1423776_._3_._peg_._1759 or 1423776_._3_._peg_._1760

3. L-aspartate:L-glutamine amido-ligase (AMP-forming) (rxn00416_c), EC 6.3.5.4
   H2O + ATP + L-Aspartate + L-Glutamine -> PPi + AMP + L-Glutamate + 2 H+ + L-Asparagine  (cytosol)
   Genes: 1423776_._3_._peg_._935 or 1423776_._3_._peg_._936

4. L-Glutamate:ammonia ligase (ADP-forming) (rxn00187_c), EC 6.3.1.2
   ATP + NH3 + L-Glutamate -> ADP + Phosphate + L-Glutamine + H+  (cytosol)
   Genes: 1423776_._3_._peg_._1178

5. L-Glutamate:NADP+ oxidoreductase (transaminating) (rxn00085_c), EC 1.4.1.13
   NADP + 2 L-Glutamate <-> NADPH + 2-Oxoglutarate + L-Glutamine + H+  (cytosol)
   Genes: (1423776_._3_._peg_._2912 or 1423776_._3_._peg_._2913) and (1423776_._3_._peg_._2914 or 1423776_._3_._peg_._2915 or 1423776_._3_._peg_._2916)

6. L-Glutamate:NADP+ oxidoreductase (deaminating) (rxn00184_c), EC 1.4.1.3, 1.4.1.4
   H2O + NADP + L-Glutamate <-> NADPH + NH3 + 2-Oxoglutarate + H+  (cytosol)
   Genes: 1423776_._3_._peg_._1351 or 1423776_._3_._peg_._1352

7. L-Aspartate:2-oxoglutarate aminotransferase (rxn00260_c), EC 2.6.1.1
   2-Oxoglutarate + L-Aspartate <-> L-Glutamate + Oxaloacetate  (cytosol)
   Genes: 1423776_._3_._peg_._1429 or 1423776_._3_._peg_._1430 or 1423776_._3_._peg_._3434 or 1423776_._3_._peg_._3435 or 1423776_._3_._peg_._46 or 1423776_._3_._peg_._966

8. L-Aspartate:ammonia ligase (AMP-forming) (rxn00340_c), EC 6.3.1.1, 6.3.5.4
   ATP + NH3 + L-Aspartate -> PPi + AMP + 2 H+ + L-Asparagine  (cytosol)
   Genes: 1423776_._3_._peg_._579

9. L-Citrulline:L-aspartate ligase (AMP-forming) (rxn01434_c), EC 6.3.4.5
   ATP + L-Aspartate + Citrulline <-> PPi + AMP + 2 H+ + L-Argininosuccinate  (cytosol)
   Genes: 1423776_._3_._peg_._2379

10. 2-(Nomega-L-arginino)succinate arginine-lyase (fumarate-forming) (rxn00802_c), EC 4.3.2.1
   L-Argininosuccinate <-> L-Arginine + Fumarate  (cytosol)
   Genes: 1423776_._3_._peg_._2376 or 1423776_._3_._peg_._2377 or 1423776_._3_._peg_._2378

11. Succinate-semialdehyde:NAD+ oxidoreductase (rxn00508_c), EC 1.2.1.16, 1.2.1.24
   H2O + NAD + 4-Oxobutanoate -> NADH + Succinate + 2 H+  (cytosol)
   Genes: 1423776_._3_._peg_._2883 or 1423776_._3_._peg_._344 or 1423776_._3_._peg_._345

12. Carbon-dioxide:ammonia ligase (ADP-forming,carbamate-phosphorylating) (rxn00113_c), EC 6.3.4.16, 6.3.4.16-
   H2O + 2 ATP + CO2 + NH3 <-> 2 ADP + Phosphate + 3 H+ + Carbamoylphosphate  (cytosol)
   Genes: 1423776_._3_._peg_._3732

13. L-Alanine:NAD+ oxidoreductase (deaminating) (rxn00278_c), EC 1.4.1.1
   H2O + NAD + L-Alanine <-> NADH + NH3 + Pyruvate + H+  (cytosol)
   Genes: 1423776_._3_._peg_._2556 or 1423776_._3_._peg_._2557

Genes: 1423776_._3_._peg_._2883, 1423776_._3_._peg_._344, 1423776_._3_._peg_._345, 1423776_._3_._peg_._935, 1423776_._3_._peg_._936, 1423776_._3_._peg_._2376, 1423776_._3_._peg_._2377, 1423776_._3_._peg_._2378, 1423776_._3_._peg_._1759, 1423776_._3_._peg_._1760, 1423776_._3_._peg_._579, 1423776_._3_._peg_._1178, 1423776_._3_._peg_._3732, 1423776_._3_._peg_._1351, 1423776_._3_._peg_._1352, 1423776_._3_._peg_._2556, 1423776_._3_._peg_._2557, 1423776_._3_._peg_._1429, 1423776_._3_._peg_._1430, 1423776_._3_._peg_._3434, 1423776_._3_._peg_._3435, 1423776_._3_._peg_._46, 1423776_._3_._peg_._966, 1423776_._3_._peg_._2379, 1423776_._3_._peg_._2912, 1423776_._3_._peg_._2913, 1423776_._3_._peg_._2914, 1423776_._3_._peg_._2915, 1423776_._3_._peg_._2916